Squalene and cholesterol synthesis in Listeria monocytogenes
Subsystem of Listeria_monocytogenes_SLCC_2540 (opencobra/cobratoolbox), a genome-scale metabolic model of Listeria monocytogenes. It holds 5 reactions and 5 genes.

1. Hydroxymethylglutaryl CoA synthase, EC 2.3.3.10
   proton + Coenzyme A + Hydroxymethylglutaryl-CoA <=> Water + Acetyl-CoA + Acetoacetyl-CoA  (cytosol)
   Genes: 879089.6.peg.1494

2. mevalonate kinase (atp) cytosol
   ATP + (R)-mevalonate => proton + ADP + (R)-5-phosphonatomevalonate(3-)  (cytosol)
   Genes: 879089.6.peg.11

3. phosphomevalonate kinase, cytosol
   ATP + (R)-5-phosphonatomevalonate(3-) => ADP + (R)-5-Diphosphomevalonate  (cytosol)
   Genes: 879089.6.peg.13

4. diphosphomevalonate decarboxylase, cytosol
   ATP + (R)-5-Diphosphomevalonate => carbon dioxide + hydrogenphosphate + ADP + Isopentenyl diphosphate  (cytosol)
   Genes: 879089.6.peg.12

5. isopentenyl-diphosphate D-isomerase, EC 5.3.3.2
   Isopentenyl diphosphate <=> Dimethylallyl diphosphate  (cytosol)
   Genes: 879089.6.peg.1434